Probable phospholipid-transporting ATPase VD (gene ATP10D, UniProt Q9P241, HMDBP01239, locus 4p12); also called ATPase class V type 10D (part 17 of 22)

Organism: Homo sapiens

Associated metabolites
PA(20:4(5Z,8Z,11Z,14Z)/20:4(6Z,8E,10E,14Z)-2OH(5S,12R)); PA(20:4(5Z,8Z,11Z,14Z)/20:4(7E,9E,11Z,13E)-3OH(5S,6R,15S)); PA(20:4(5Z,8Z,11Z,14Z)/20:4(8Z,11Z,14Z,17Z)); PA(20:4(5Z,8Z,11Z,14Z)/20:4(8Z,11Z,14Z,17Z)-2OH(5S,6R)); PA(20:4(5Z,8Z,11Z,14Z)/20:5(5Z,8Z,10E,14Z,17Z)-OH(12)); PA(20:4(5Z,8Z,11Z,14Z)/20:5(5Z,8Z,11Z,14Z,16E)-OH(18)); PA(20:4(5Z,8Z,11Z,14Z)/20:5(5Z,8Z,11Z,14Z,16E)-OH(18R)); PA(20:4(5Z,8Z,11Z,14Z)/20:5(5Z,8Z,11Z,14Z,17Z)); PA(20:4(5Z,8Z,11Z,14Z)/20:5(6E,8Z,11Z,14Z,17Z)-OH(5)); PA(20:4(5Z,8Z,11Z,14Z)/20:5(7Z,9Z,11E,13E,17Z)-3OH(5,6,15)); PA(20:4(5Z,8Z,11Z,14Z)/22:0); PA(20:4(5Z,8Z,11Z,14Z)/22:1(13Z)); PA(20:4(5Z,8Z,11Z,14Z)/22:2(13Z,16Z)); PA(20:4(5Z,8Z,11Z,14Z)/22:4(7Z,10Z,13Z,16Z)); PA(20:4(5Z,8Z,11Z,14Z)/22:5(4Z,7Z,10Z,13Z,16Z)); PA(20:4(5Z,8Z,11Z,14Z)/22:5(4Z,7Z,10Z,13Z,19Z)-O(16,17)); PA(20:4(5Z,8Z,11Z,14Z)/22:5(7Z,10Z,13Z,16Z,19Z)); PA(20:4(5Z,8Z,11Z,14Z)/22:6(4Z,7Z,10Z,12E,16Z,19Z)-OH(14)); PA(20:4(5Z,8Z,11Z,14Z)/22:6(4Z,7Z,10Z,13E,15E,19Z)-OH(17)); PA(20:4(5Z,8Z,11Z,14Z)/22:6(4Z,7Z,10Z,13Z,16Z,19Z)); PA(20:4(5Z,8Z,11Z,14Z)/22:6(4Z,7Z,11E,13Z,15E,19Z)-2OH(10S,17)); PA(20:4(5Z,8Z,11Z,14Z)/22:6(4Z,8Z,10Z,13Z,16Z,19Z)-OH(7)); PA(20:4(5Z,8Z,11Z,14Z)/22:6(5Z,7Z,10Z,13Z,16Z,19Z)-OH(4)); PA(20:4(5Z,8Z,11Z,14Z)/22:6(5Z,8E,10Z,13Z,15E,19Z)-2OH(7S, 17S)); PA(20:4(5Z,8Z,11Z,14Z)/24:0); PA(20:4(5Z,8Z,11Z,14Z)/24:1(15Z)); PA(20:4(5Z,8Z,11Z,14Z)/5-iso PGF2VI); PA(20:4(5Z,8Z,11Z,14Z)/6 keto-PGF1alpha); PA(20:4(5Z,8Z,11Z,14Z)/LTE4); PA(20:4(5Z,8Z,11Z,14Z)/PGD1); PA(20:4(5Z,8Z,11Z,14Z)/PGD2); PA(20:4(5Z,8Z,11Z,14Z)/PGE1); PA(20:4(5Z,8Z,11Z,14Z)/PGE2); PA(20:4(5Z,8Z,11Z,14Z)/PGF1alpha); PA(20:4(5Z,8Z,11Z,14Z)/PGF2alpha); PA(20:4(5Z,8Z,11Z,14Z)/PGJ2); PA(20:4(5Z,8Z,11Z,14Z)/TXB2); PA(20:4(6E,8Z,11Z,13E)-2OH(5S,15S)/10:0); PA(20:4(6E,8Z,11Z,13E)-2OH(5S,15S)/12:0); PA(20:4(6E,8Z,11Z,13E)-2OH(5S,15S)/13:0); PA(20:4(6E,8Z,11Z,13E)-2OH(5S,15S)/14:0); PA(20:4(6E,8Z,11Z,13E)-2OH(5S,15S)/14:1(9Z)); PA(20:4(6E,8Z,11Z,13E)-2OH(5S,15S)/15:0); PA(20:4(6E,8Z,11Z,13E)-2OH(5S,15S)/16:0); PA(20:4(6E,8Z,11Z,13E)-2OH(5S,15S)/16:1(9Z)); PA(20:4(6E,8Z,11Z,13E)-2OH(5S,15S)/17:0); PA(20:4(6E,8Z,11Z,13E)-2OH(5S,15S)/18:0); PA(20:4(6E,8Z,11Z,13E)-2OH(5S,15S)/18:1(11Z)); PA(20:4(6E,8Z,11Z,13E)-2OH(5S,15S)/18:1(9Z)); PA(20:4(6E,8Z,11Z,13E)-2OH(5S,15S)/18:2(9Z,11Z)); PA(20:4(6E,8Z,11Z,13E)-2OH(5S,15S)/18:2(9Z,12Z)); PA(20:4(6E,8Z,11Z,13E)-2OH(5S,15S)/18:3(6Z,9Z,12Z)); PA(20:4(6E,8Z,11Z,13E)-2OH(5S,15S)/18:3(9Z,12Z,15Z)); PA(20:4(6E,8Z,11Z,13E)-2OH(5S,15S)/18:4(6Z,9Z,12Z,15Z)); PA(20:4(6E,8Z,11Z,13E)-2OH(5S,15S)/19:0); PA(20:4(6E,8Z,11Z,13E)-2OH(5S,15S)/19:2(10Z,13Z)); PA(20:4(6E,8Z,11Z,13E)-2OH(5S,15S)/20:0); PA(20:4(6E,8Z,11Z,13E)-2OH(5S,15S)/20:1(11Z)); PA(20:4(6E,8Z,11Z,13E)-2OH(5S,15S)/20:2(11Z,14Z)); PA(20:4(6E,8Z,11Z,13E)-2OH(5S,15S)/20:3(5Z,8Z,11Z)); PA(20:4(6E,8Z,11Z,13E)-2OH(5S,15S)/20:3(8Z,11Z,14Z)); PA(20:4(6E,8Z,11Z,13E)-2OH(5S,15S)/20:4(5Z,8Z,11Z,14Z)); PA(20:4(6E,8Z,11Z,13E)-2OH(5S,15S)/20:4(8Z,11Z,14Z,17Z)); PA(20:4(6E,8Z,11Z,13E)-2OH(5S,15S)/20:5(5Z,8Z,11Z,14Z,17Z)); PA(20:4(6E,8Z,11Z,13E)-2OH(5S,15S)/21:0); PA(20:4(6E,8Z,11Z,13E)-2OH(5S,15S)/22:0); PA(20:4(6E,8Z,11Z,13E)-2OH(5S,15S)/22:1(13Z)); PA(20:4(6E,8Z,11Z,13E)-2OH(5S,15S)/22:2(13Z,16Z)); PA(20:4(6E,8Z,11Z,13E)-2OH(5S,15S)/22:4(7Z,10Z,13Z,16Z)); PA(20:4(6E,8Z,11Z,13E)-2OH(5S,15S)/22:5(4Z,7Z,10Z,13Z,16Z)); PA(20:4(6E,8Z,11Z,13E)-2OH(5S,15S)/22:5(7Z,10Z,13Z,16Z,19Z)); PA(20:4(6E,8Z,11Z,13E)-2OH(5S,15S)/22:6(4Z,7Z,10Z,13Z,16Z,19Z)); PA(20:4(6E,8Z,11Z,13E)-2OH(5S,15S)/24:0); PA(20:4(6E,8Z,11Z,13E)-2OH(5S,15S)/24:1(15Z)); PA(20:4(6E,8Z,11Z,13E)-2OH(5S,15S)/2:0); PA(20:4(6E,8Z,11Z,13E)-2OH(5S,15S)/8:0); PA(20:4(6E,8Z,11Z,13E)-2OH(5S,15S)/a-13:0); PA(20:4(6E,8Z,11Z,13E)-2OH(5S,15S)/a-15:0); PA(20:4(6E,8Z,11Z,13E)-2OH(5S,15S)/a-17:0); PA(20:4(6E,8Z,11Z,13E)-2OH(5S,15S)/a-21:0); PA(20:4(6E,8Z,11Z,13E)-2OH(5S,15S)/a-25:0); PA(20:4(6E,8Z,11Z,13E)-2OH(5S,15S)/i-12:0); PA(20:4(6E,8Z,11Z,13E)-2OH(5S,15S)/i-13:0); PA(20:4(6E,8Z,11Z,13E)-2OH(5S,15S)/i-14:0); PA(20:4(6E,8Z,11Z,13E)-2OH(5S,15S)/i-15:0); PA(20:4(6E,8Z,11Z,13E)-2OH(5S,15S)/i-16:0); PA(20:4(6E,8Z,11Z,13E)-2OH(5S,15S)/i-17:0); PA(20:4(6E,8Z,11Z,13E)-2OH(5S,15S)/i-18:0); PA(20:4(6E,8Z,11Z,13E)-2OH(5S,15S)/i-19:0); PA(20:4(6E,8Z,11Z,13E)-2OH(5S,15S)/i-20:0); PA(20:4(6E,8Z,11Z,13E)-2OH(5S,15S)/i-21:0); PA(20:4(6E,8Z,11Z,13E)-2OH(5S,15S)/i-22:0); PA(20:4(6E,8Z,11Z,13E)-2OH(5S,15S)/i-24:0); PA(20:4(6E,8Z,11Z,13E)-2OH(5S,15S)/P-16:0); PA(20:4(6E,8Z,11Z,14Z)+=O(5)/10:0); PA(20:4(6E,8Z,11Z,14Z)+=O(5)/12:0); PA(20:4(6E,8Z,11Z,14Z)+=O(5)/13:0); PA(20:4(6E,8Z,11Z,14Z)+=O(5)/14:0); PA(20:4(6E,8Z,11Z,14Z)+=O(5)/14:1(9Z)); PA(20:4(6E,8Z,11Z,14Z)+=O(5)/15:0); PA(20:4(6E,8Z,11Z,14Z)+=O(5)/16:0); PA(20:4(6E,8Z,11Z,14Z)+=O(5)/16:1(9Z)); PA(20:4(6E,8Z,11Z,14Z)+=O(5)/17:0); PA(20:4(6E,8Z,11Z,14Z)+=O(5)/18:0); PA(20:4(6E,8Z,11Z,14Z)+=O(5)/18:1(11Z)); PA(20:4(6E,8Z,11Z,14Z)+=O(5)/18:1(9Z)); PA(20:4(6E,8Z,11Z,14Z)+=O(5)/18:2(9Z,11Z)); PA(20:4(6E,8Z,11Z,14Z)+=O(5)/18:2(9Z,12Z)); PA(20:4(6E,8Z,11Z,14Z)+=O(5)/18:3(6Z,9Z,12Z)); PA(20:4(6E,8Z,11Z,14Z)+=O(5)/18:3(9Z,12Z,15Z)); PA(20:4(6E,8Z,11Z,14Z)+=O(5)/18:4(6Z,9Z,12Z,15Z)); PA(20:4(6E,8Z,11Z,14Z)+=O(5)/19:0); PA(20:4(6E,8Z,11Z,14Z)+=O(5)/19:2(10Z,13Z)); PA(20:4(6E,8Z,11Z,14Z)+=O(5)/20:0); PA(20:4(6E,8Z,11Z,14Z)+=O(5)/20:1(11Z)); PA(20:4(6E,8Z,11Z,14Z)+=O(5)/20:2(11Z,14Z)); PA(20:4(6E,8Z,11Z,14Z)+=O(5)/20:3(5Z,8Z,11Z)); PA(20:4(6E,8Z,11Z,14Z)+=O(5)/20:3(8Z,11Z,14Z)); PA(20:4(6E,8Z,11Z,14Z)+=O(5)/20:4(5Z,8Z,11Z,14Z)); PA(20:4(6E,8Z,11Z,14Z)+=O(5)/20:4(8Z,11Z,14Z,17Z)); PA(20:4(6E,8Z,11Z,14Z)+=O(5)/20:5(5Z,8Z,11Z,14Z,17Z)); PA(20:4(6E,8Z,11Z,14Z)+=O(5)/21:0); PA(20:4(6E,8Z,11Z,14Z)+=O(5)/22:0); PA(20:4(6E,8Z,11Z,14Z)+=O(5)/22:1(13Z)); PA(20:4(6E,8Z,11Z,14Z)+=O(5)/22:2(13Z,16Z)); PA(20:4(6E,8Z,11Z,14Z)+=O(5)/22:4(7Z,10Z,13Z,16Z)); PA(20:4(6E,8Z,11Z,14Z)+=O(5)/22:5(4Z,7Z,10Z,13Z,16Z)); PA(20:4(6E,8Z,11Z,14Z)+=O(5)/22:5(7Z,10Z,13Z,16Z,19Z)); PA(20:4(6E,8Z,11Z,14Z)+=O(5)/22:6(4Z,7Z,10Z,13Z,16Z,19Z)); PA(20:4(6E,8Z,11Z,14Z)+=O(5)/24:0); PA(20:4(6E,8Z,11Z,14Z)+=O(5)/24:1(15Z)); PA(20:4(6E,8Z,11Z,14Z)+=O(5)/2:0); PA(20:4(6E,8Z,11Z,14Z)+=O(5)/8:0); PA(20:4(6E,8Z,11Z,14Z)+=O(5)/a-13:0); PA(20:4(6E,8Z,11Z,14Z)+=O(5)/a-15:0); PA(20:4(6E,8Z,11Z,14Z)+=O(5)/a-17:0); PA(20:4(6E,8Z,11Z,14Z)+=O(5)/a-21:0); PA(20:4(6E,8Z,11Z,14Z)+=O(5)/a-25:0); PA(20:4(6E,8Z,11Z,14Z)+=O(5)/i-12:0); PA(20:4(6E,8Z,11Z,14Z)+=O(5)/i-13:0); PA(20:4(6E,8Z,11Z,14Z)+=O(5)/i-14:0); PA(20:4(6E,8Z,11Z,14Z)+=O(5)/i-15:0); PA(20:4(6E,8Z,11Z,14Z)+=O(5)/i-16:0); PA(20:4(6E,8Z,11Z,14Z)+=O(5)/i-17:0); PA(20:4(6E,8Z,11Z,14Z)+=O(5)/i-18:0); PA(20:4(6E,8Z,11Z,14Z)+=O(5)/i-19:0); PA(20:4(6E,8Z,11Z,14Z)+=O(5)/i-20:0); PA(20:4(6E,8Z,11Z,14Z)+=O(5)/i-21:0); PA(20:4(6E,8Z,11Z,14Z)+=O(5)/i-22:0); PA(20:4(6E,8Z,11Z,14Z)+=O(5)/i-24:0); PA(20:4(6E,8Z,11Z,14Z)+=O(5)/P-16:0); PA(20:4(6E,8Z,11Z,14Z)-OH(5S)/10:0); PA(20:4(6E,8Z,11Z,14Z)-OH(5S)/12:0); PA(20:4(6E,8Z,11Z,14Z)-OH(5S)/13:0); PA(20:4(6E,8Z,11Z,14Z)-OH(5S)/14:0); PA(20:4(6E,8Z,11Z,14Z)-OH(5S)/14:1(9Z)); PA(20:4(6E,8Z,11Z,14Z)-OH(5S)/15:0); PA(20:4(6E,8Z,11Z,14Z)-OH(5S)/16:0); PA(20:4(6E,8Z,11Z,14Z)-OH(5S)/16:1(9Z)); PA(20:4(6E,8Z,11Z,14Z)-OH(5S)/17:0); PA(20:4(6E,8Z,11Z,14Z)-OH(5S)/18:0); PA(20:4(6E,8Z,11Z,14Z)-OH(5S)/18:1(11Z)); PA(20:4(6E,8Z,11Z,14Z)-OH(5S)/18:1(9Z)); PA(20:4(6E,8Z,11Z,14Z)-OH(5S)/18:2(9Z,11Z)); PA(20:4(6E,8Z,11Z,14Z)-OH(5S)/18:2(9Z,12Z)); PA(20:4(6E,8Z,11Z,14Z)-OH(5S)/18:3(6Z,9Z,12Z)); PA(20:4(6E,8Z,11Z,14Z)-OH(5S)/18:3(9Z,12Z,15Z)); PA(20:4(6E,8Z,11Z,14Z)-OH(5S)/18:4(6Z,9Z,12Z,15Z)); PA(20:4(6E,8Z,11Z,14Z)-OH(5S)/19:0); PA(20:4(6E,8Z,11Z,14Z)-OH(5S)/19:2(10Z,13Z)); PA(20:4(6E,8Z,11Z,14Z)-OH(5S)/20:0); PA(20:4(6E,8Z,11Z,14Z)-OH(5S)/20:1(11Z)); PA(20:4(6E,8Z,11Z,14Z)-OH(5S)/20:2(11Z,14Z)); PA(20:4(6E,8Z,11Z,14Z)-OH(5S)/20:3(5Z,8Z,11Z)); PA(20:4(6E,8Z,11Z,14Z)-OH(5S)/20:3(8Z,11Z,14Z)); PA(20:4(6E,8Z,11Z,14Z)-OH(5S)/20:4(5Z,8Z,11Z,14Z)); PA(20:4(6E,8Z,11Z,14Z)-OH(5S)/20:4(8Z,11Z,14Z,17Z)); PA(20:4(6E,8Z,11Z,14Z)-OH(5S)/20:5(5Z,8Z,11Z,14Z,17Z)); PA(20:4(6E,8Z,11Z,14Z)-OH(5S)/21:0); PA(20:4(6E,8Z,11Z,14Z)-OH(5S)/22:0); PA(20:4(6E,8Z,11Z,14Z)-OH(5S)/22:1(13Z)); PA(20:4(6E,8Z,11Z,14Z)-OH(5S)/22:2(13Z,16Z)); PA(20:4(6E,8Z,11Z,14Z)-OH(5S)/22:4(7Z,10Z,13Z,16Z)); PA(20:4(6E,8Z,11Z,14Z)-OH(5S)/22:5(4Z,7Z,10Z,13Z,16Z)); PA(20:4(6E,8Z,11Z,14Z)-OH(5S)/22:5(7Z,10Z,13Z,16Z,19Z)); PA(20:4(6E,8Z,11Z,14Z)-OH(5S)/22:6(4Z,7Z,10Z,13Z,16Z,19Z)); PA(20:4(6E,8Z,11Z,14Z)-OH(5S)/24:0); PA(20:4(6E,8Z,11Z,14Z)-OH(5S)/24:1(15Z)); PA(20:4(6E,8Z,11Z,14Z)-OH(5S)/2:0); PA(20:4(6E,8Z,11Z,14Z)-OH(5S)/8:0); PA(20:4(6E,8Z,11Z,14Z)-OH(5S)/a-13:0); PA(20:4(6E,8Z,11Z,14Z)-OH(5S)/a-15:0); PA(20:4(6E,8Z,11Z,14Z)-OH(5S)/a-17:0); PA(20:4(6E,8Z,11Z,14Z)-OH(5S)/a-21:0); PA(20:4(6E,8Z,11Z,14Z)-OH(5S)/a-25:0); PA(20:4(6E,8Z,11Z,14Z)-OH(5S)/i-12:0); PA(20:4(6E,8Z,11Z,14Z)-OH(5S)/i-13:0); PA(20:4(6E,8Z,11Z,14Z)-OH(5S)/i-14:0); PA(20:4(6E,8Z,11Z,14Z)-OH(5S)/i-15:0); PA(20:4(6E,8Z,11Z,14Z)-OH(5S)/i-16:0); PA(20:4(6E,8Z,11Z,14Z)-OH(5S)/i-17:0); PA(20:4(6E,8Z,11Z,14Z)-OH(5S)/i-18:0); PA(20:4(6E,8Z,11Z,14Z)-OH(5S)/i-19:0); PA(20:4(6E,8Z,11Z,14Z)-OH(5S)/i-20:0); PA(20:4(6E,8Z,11Z,14Z)-OH(5S)/i-21:0); PA(20:4(6E,8Z,11Z,14Z)-OH(5S)/i-22:0); PA(20:4(6E,8Z,11Z,14Z)-OH(5S)/i-24:0); PA(20:4(6E,8Z,11Z,14Z)-OH(5S)/P-16:0); PA(20:4(6Z,8E,10E,14Z)-2OH(5S,12R)/10:0); PA(20:4(6Z,8E,10E,14Z)-2OH(5S,12R)/12:0); PA(20:4(6Z,8E,10E,14Z)-2OH(5S,12R)/13:0); PA(20:4(6Z,8E,10E,14Z)-2OH(5S,12R)/14:0); PA(20:4(6Z,8E,10E,14Z)-2OH(5S,12R)/14:1(9Z)); PA(20:4(6Z,8E,10E,14Z)-2OH(5S,12R)/15:0); PA(20:4(6Z,8E,10E,14Z)-2OH(5S,12R)/16:0); PA(20:4(6Z,8E,10E,14Z)-2OH(5S,12R)/16:1(9Z)); PA(20:4(6Z,8E,10E,14Z)-2OH(5S,12R)/17:0); PA(20:4(6Z,8E,10E,14Z)-2OH(5S,12R)/18:0); PA(20:4(6Z,8E,10E,14Z)-2OH(5S,12R)/18:1(11Z)); PA(20:4(6Z,8E,10E,14Z)-2OH(5S,12R)/18:1(9Z)); PA(20:4(6Z,8E,10E,14Z)-2OH(5S,12R)/18:2(9Z,11Z)); PA(20:4(6Z,8E,10E,14Z)-2OH(5S,12R)/18:2(9Z,12Z)); PA(20:4(6Z,8E,10E,14Z)-2OH(5S,12R)/18:3(6Z,9Z,12Z)); PA(20:4(6Z,8E,10E,14Z)-2OH(5S,12R)/18:3(9Z,12Z,15Z)); PA(20:4(6Z,8E,10E,14Z)-2OH(5S,12R)/18:4(6Z,9Z,12Z,15Z)); PA(20:4(6Z,8E,10E,14Z)-2OH(5S,12R)/19:0); PA(20:4(6Z,8E,10E,14Z)-2OH(5S,12R)/19:2(10Z,13Z)); PA(20:4(6Z,8E,10E,14Z)-2OH(5S,12R)/20:0); PA(20:4(6Z,8E,10E,14Z)-2OH(5S,12R)/20:1(11Z)); PA(20:4(6Z,8E,10E,14Z)-2OH(5S,12R)/20:2(11Z,14Z)); PA(20:4(6Z,8E,10E,14Z)-2OH(5S,12R)/20:3(5Z,8Z,11Z)); PA(20:4(6Z,8E,10E,14Z)-2OH(5S,12R)/20:3(8Z,11Z,14Z)); PA(20:4(6Z,8E,10E,14Z)-2OH(5S,12R)/20:4(5Z,8Z,11Z,14Z)); PA(20:4(6Z,8E,10E,14Z)-2OH(5S,12R)/20:4(8Z,11Z,14Z,17Z)); PA(20:4(6Z,8E,10E,14Z)-2OH(5S,12R)/20:5(5Z,8Z,11Z,14Z,17Z)); PA(20:4(6Z,8E,10E,14Z)-2OH(5S,12R)/21:0); PA(20:4(6Z,8E,10E,14Z)-2OH(5S,12R)/22:0); PA(20:4(6Z,8E,10E,14Z)-2OH(5S,12R)/22:1(13Z)); PA(20:4(6Z,8E,10E,14Z)-2OH(5S,12R)/22:2(13Z,16Z)); PA(20:4(6Z,8E,10E,14Z)-2OH(5S,12R)/22:4(7Z,10Z,13Z,16Z)); PA(20:4(6Z,8E,10E,14Z)-2OH(5S,12R)/22:5(4Z,7Z,10Z,13Z,16Z)); PA(20:4(6Z,8E,10E,14Z)-2OH(5S,12R)/22:5(7Z,10Z,13Z,16Z,19Z)); PA(20:4(6Z,8E,10E,14Z)-2OH(5S,12R)/22:6(4Z,7Z,10Z,13Z,16Z,19Z)); PA(20:4(6Z,8E,10E,14Z)-2OH(5S,12R)/24:0); PA(20:4(6Z,8E,10E,14Z)-2OH(5S,12R)/24:1(15Z)); PA(20:4(6Z,8E,10E,14Z)-2OH(5S,12R)/2:0); PA(20:4(6Z,8E,10E,14Z)-2OH(5S,12R)/8:0); PA(20:4(6Z,8E,10E,14Z)-2OH(5S,12R)/a-13:0); PA(20:4(6Z,8E,10E,14Z)-2OH(5S,12R)/a-15:0); PA(20:4(6Z,8E,10E,14Z)-2OH(5S,12R)/a-17:0); PA(20:4(6Z,8E,10E,14Z)-2OH(5S,12R)/a-21:0); PA(20:4(6Z,8E,10E,14Z)-2OH(5S,12R)/a-25:0); PA(20:4(6Z,8E,10E,14Z)-2OH(5S,12R)/i-12:0); PA(20:4(6Z,8E,10E,14Z)-2OH(5S,12R)/i-13:0); PA(20:4(6Z,8E,10E,14Z)-2OH(5S,12R)/i-14:0); PA(20:4(6Z,8E,10E,14Z)-2OH(5S,12R)/i-15:0); PA(20:4(6Z,8E,10E,14Z)-2OH(5S,12R)/i-16:0); PA(20:4(6Z,8E,10E,14Z)-2OH(5S,12R)/i-17:0); PA(20:4(6Z,8E,10E,14Z)-2OH(5S,12R)/i-18:0); PA(20:4(6Z,8E,10E,14Z)-2OH(5S,12R)/i-19:0); PA(20:4(6Z,8E,10E,14Z)-2OH(5S,12R)/i-20:0); PA(20:4(6Z,8E,10E,14Z)-2OH(5S,12R)/i-21:0); PA(20:4(6Z,8E,10E,14Z)-2OH(5S,12R)/i-22:0); PA(20:4(6Z,8E,10E,14Z)-2OH(5S,12R)/i-24:0); PA(20:4(6Z,8E,10E,14Z)-2OH(5S,12R)/P-16:0); PA(20:4(7E,9E,11Z,13E)-3OH(5S,6R,15S)/10:0); PA(20:4(7E,9E,11Z,13E)-3OH(5S,6R,15S)/12:0); PA(20:4(7E,9E,11Z,13E)-3OH(5S,6R,15S)/13:0); PA(20:4(7E,9E,11Z,13E)-3OH(5S,6R,15S)/14:0); PA(20:4(7E,9E,11Z,13E)-3OH(5S,6R,15S)/14:1(9Z)); PA(20:4(7E,9E,11Z,13E)-3OH(5S,6R,15S)/15:0); PA(20:4(7E,9E,11Z,13E)-3OH(5S,6R,15S)/16:0); PA(20:4(7E,9E,11Z,13E)-3OH(5S,6R,15S)/16:1(9Z)); PA(20:4(7E,9E,11Z,13E)-3OH(5S,6R,15S)/17:0); PA(20:4(7E,9E,11Z,13E)-3OH(5S,6R,15S)/18:0); PA(20:4(7E,9E,11Z,13E)-3OH(5S,6R,15S)/18:1(11Z)); PA(20:4(7E,9E,11Z,13E)-3OH(5S,6R,15S)/18:1(9Z)); PA(20:4(7E,9E,11Z,13E)-3OH(5S,6R,15S)/18:2(9Z,11Z)); PA(20:4(7E,9E,11Z,13E)-3OH(5S,6R,15S)/18:2(9Z,12Z)); PA(20:4(7E,9E,11Z,13E)-3OH(5S,6R,15S)/18:3(6Z,9Z,12Z)); PA(20:4(7E,9E,11Z,13E)-3OH(5S,6R,15S)/18:3(9Z,12Z,15Z)); PA(20:4(7E,9E,11Z,13E)-3OH(5S,6R,15S)/18:4(6Z,9Z,12Z,15Z)); PA(20:4(7E,9E,11Z,13E)-3OH(5S,6R,15S)/19:0); PA(20:4(7E,9E,11Z,13E)-3OH(5S,6R,15S)/19:2(10Z,13Z)); PA(20:4(7E,9E,11Z,13E)-3OH(5S,6R,15S)/20:0); PA(20:4(7E,9E,11Z,13E)-3OH(5S,6R,15S)/20:1(11Z)); PA(20:4(7E,9E,11Z,13E)-3OH(5S,6R,15S)/20:2(11Z,14Z)); PA(20:4(7E,9E,11Z,13E)-3OH(5S,6R,15S)/20:3(5Z,8Z,11Z)); PA(20:4(7E,9E,11Z,13E)-3OH(5S,6R,15S)/20:3(8Z,11Z,14Z)); PA(20:4(7E,9E,11Z,13E)-3OH(5S,6R,15S)/20:4(5Z,8Z,11Z,14Z)); PA(20:4(7E,9E,11Z,13E)-3OH(5S,6R,15S)/20:4(8Z,11Z,14Z,17Z)); PA(20:4(7E,9E,11Z,13E)-3OH(5S,6R,15S)/20:5(5Z,8Z,11Z,14Z,17Z)); PA(20:4(7E,9E,11Z,13E)-3OH(5S,6R,15S)/21:0); PA(20:4(7E,9E,11Z,13E)-3OH(5S,6R,15S)/22:0); PA(20:4(7E,9E,11Z,13E)-3OH(5S,6R,15S)/22:1(13Z)); PA(20:4(7E,9E,11Z,13E)-3OH(5S,6R,15S)/22:2(13Z,16Z)); PA(20:4(7E,9E,11Z,13E)-3OH(5S,6R,15S)/22:4(7Z,10Z,13Z,16Z)); PA(20:4(7E,9E,11Z,13E)-3OH(5S,6R,15S)/22:5(4Z,7Z,10Z,13Z,16Z)); PA(20:4(7E,9E,11Z,13E)-3OH(5S,6R,15S)/22:5(7Z,10Z,13Z,16Z,19Z)); PA(20:4(7E,9E,11Z,13E)-3OH(5S,6R,15S)/22:6(4Z,7Z,10Z,13Z,16Z,19Z)); PA(20:4(7E,9E,11Z,13E)-3OH(5S,6R,15S)/24:0); PA(20:4(7E,9E,11Z,13E)-3OH(5S,6R,15S)/24:1(15Z)); PA(20:4(7E,9E,11Z,13E)-3OH(5S,6R,15S)/2:0); PA(20:4(7E,9E,11Z,13E)-3OH(5S,6R,15S)/8:0); PA(20:4(7E,9E,11Z,13E)-3OH(5S,6R,15S)/a-13:0); PA(20:4(7E,9E,11Z,13E)-3OH(5S,6R,15S)/a-15:0); PA(20:4(7E,9E,11Z,13E)-3OH(5S,6R,15S)/a-17:0); PA(20:4(7E,9E,11Z,13E)-3OH(5S,6R,15S)/a-21:0); PA(20:4(7E,9E,11Z,13E)-3OH(5S,6R,15S)/a-25:0); PA(20:4(7E,9E,11Z,13E)-3OH(5S,6R,15S)/i-12:0); PA(20:4(7E,9E,11Z,13E)-3OH(5S,6R,15S)/i-13:0); PA(20:4(7E,9E,11Z,13E)-3OH(5S,6R,15S)/i-14:0); PA(20:4(7E,9E,11Z,13E)-3OH(5S,6R,15S)/i-15:0); PA(20:4(7E,9E,11Z,13E)-3OH(5S,6R,15S)/i-16:0); PA(20:4(7E,9E,11Z,13E)-3OH(5S,6R,15S)/i-17:0); PA(20:4(7E,9E,11Z,13E)-3OH(5S,6R,15S)/i-18:0); PA(20:4(7E,9E,11Z,13E)-3OH(5S,6R,15S)/i-19:0); PA(20:4(7E,9E,11Z,13E)-3OH(5S,6R,15S)/i-20:0); PA(20:4(7E,9E,11Z,13E)-3OH(5S,6R,15S)/i-21:0); PA(20:4(7E,9E,11Z,13E)-3OH(5S,6R,15S)/i-22:0); PA(20:4(7E,9E,11Z,13E)-3OH(5S,6R,15S)/i-24:0); PA(20:4(7E,9E,11Z,13E)-3OH(5S,6R,15S)/P-16:0); PA(20:4(8Z,11Z,14Z,17Z)-2OH(5S,6R)/10:0); PA(20:4(8Z,11Z,14Z,17Z)-2OH(5S,6R)/12:0); PA(20:4(8Z,11Z,14Z,17Z)-2OH(5S,6R)/13:0); PA(20:4(8Z,11Z,14Z,17Z)-2OH(5S,6R)/14:0); PA(20:4(8Z,11Z,14Z,17Z)-2OH(5S,6R)/14:1(9Z)); PA(20:4(8Z,11Z,14Z,17Z)-2OH(5S,6R)/15:0); PA(20:4(8Z,11Z,14Z,17Z)-2OH(5S,6R)/16:0); PA(20:4(8Z,11Z,14Z,17Z)-2OH(5S,6R)/16:1(9Z)); PA(20:4(8Z,11Z,14Z,17Z)-2OH(5S,6R)/17:0); PA(20:4(8Z,11Z,14Z,17Z)-2OH(5S,6R)/18:0); PA(20:4(8Z,11Z,14Z,17Z)-2OH(5S,6R)/18:1(11Z)); PA(20:4(8Z,11Z,14Z,17Z)-2OH(5S,6R)/18:1(9Z)); PA(20:4(8Z,11Z,14Z,17Z)-2OH(5S,6R)/18:2(9Z,11Z)); PA(20:4(8Z,11Z,14Z,17Z)-2OH(5S,6R)/18:2(9Z,12Z)); PA(20:4(8Z,11Z,14Z,17Z)-2OH(5S,6R)/18:3(6Z,9Z,12Z)); PA(20:4(8Z,11Z,14Z,17Z)-2OH(5S,6R)/18:3(9Z,12Z,15Z)); PA(20:4(8Z,11Z,14Z,17Z)-2OH(5S,6R)/18:4(6Z,9Z,12Z,15Z)); PA(20:4(8Z,11Z,14Z,17Z)-2OH(5S,6R)/19:0); PA(20:4(8Z,11Z,14Z,17Z)-2OH(5S,6R)/19:2(10Z,13Z)); PA(20:4(8Z,11Z,14Z,17Z)-2OH(5S,6R)/20:0); PA(20:4(8Z,11Z,14Z,17Z)-2OH(5S,6R)/20:1(11Z)); PA(20:4(8Z,11Z,14Z,17Z)-2OH(5S,6R)/20:2(11Z,14Z)); PA(20:4(8Z,11Z,14Z,17Z)-2OH(5S,6R)/20:3(5Z,8Z,11Z)); PA(20:4(8Z,11Z,14Z,17Z)-2OH(5S,6R)/20:3(8Z,11Z,14Z)); PA(20:4(8Z,11Z,14Z,17Z)-2OH(5S,6R)/20:4(5Z,8Z,11Z,14Z)); PA(20:4(8Z,11Z,14Z,17Z)-2OH(5S,6R)/20:4(8Z,11Z,14Z,17Z)); PA(20:4(8Z,11Z,14Z,17Z)-2OH(5S,6R)/20:5(5Z,8Z,11Z,14Z,17Z)); PA(20:4(8Z,11Z,14Z,17Z)-2OH(5S,6R)/21:0); PA(20:4(8Z,11Z,14Z,17Z)-2OH(5S,6R)/22:0); PA(20:4(8Z,11Z,14Z,17Z)-2OH(5S,6R)/22:1(13Z)); PA(20:4(8Z,11Z,14Z,17Z)-2OH(5S,6R)/22:2(13Z,16Z)); PA(20:4(8Z,11Z,14Z,17Z)-2OH(5S,6R)/22:4(7Z,10Z,13Z,16Z)); PA(20:4(8Z,11Z,14Z,17Z)-2OH(5S,6R)/22:5(4Z,7Z,10Z,13Z,16Z)); PA(20:4(8Z,11Z,14Z,17Z)-2OH(5S,6R)/22:5(7Z,10Z,13Z,16Z,19Z)); PA(20:4(8Z,11Z,14Z,17Z)-2OH(5S,6R)/22:6(4Z,7Z,10Z,13Z,16Z,19Z)); PA(20:4(8Z,11Z,14Z,17Z)-2OH(5S,6R)/24:0); PA(20:4(8Z,11Z,14Z,17Z)-2OH(5S,6R)/24:1(15Z)); PA(20:4(8Z,11Z,14Z,17Z)-2OH(5S,6R)/2:0); PA(20:4(8Z,11Z,14Z,17Z)-2OH(5S,6R)/8:0); PA(20:4(8Z,11Z,14Z,17Z)-2OH(5S,6R)/a-13:0); PA(20:4(8Z,11Z,14Z,17Z)-2OH(5S,6R)/a-15:0); PA(20:4(8Z,11Z,14Z,17Z)-2OH(5S,6R)/a-17:0); PA(20:4(8Z,11Z,14Z,17Z)-2OH(5S,6R)/a-21:0); PA(20:4(8Z,11Z,14Z,17Z)-2OH(5S,6R)/a-25:0); PA(20:4(8Z,11Z,14Z,17Z)-2OH(5S,6R)/i-12:0); PA(20:4(8Z,11Z,14Z,17Z)-2OH(5S,6R)/i-13:0); PA(20:4(8Z,11Z,14Z,17Z)-2OH(5S,6R)/i-14:0); PA(20:4(8Z,11Z,14Z,17Z)-2OH(5S,6R)/i-15:0); PA(20:4(8Z,11Z,14Z,17Z)-2OH(5S,6R)/i-16:0); PA(20:4(8Z,11Z,14Z,17Z)-2OH(5S,6R)/i-17:0); PA(20:4(8Z,11Z,14Z,17Z)-2OH(5S,6R)/i-18:0); PA(20:4(8Z,11Z,14Z,17Z)-2OH(5S,6R)/i-19:0); PA(20:4(8Z,11Z,14Z,17Z)-2OH(5S,6R)/i-20:0); PA(20:4(8Z,11Z,14Z,17Z)-2OH(5S,6R)/i-21:0); PA(20:4(8Z,11Z,14Z,17Z)-2OH(5S,6R)/i-22:0); PA(20:4(8Z,11Z,14Z,17Z)-2OH(5S,6R)/i-24:0); PA(20:4(8Z,11Z,14Z,17Z)-2OH(5S,6R)/P-16:0); PA(20:4(8Z,11Z,14Z,17Z)/14:0); PA(20:4(8Z,11Z,14Z,17Z)/14:1(9Z)); PA(20:4(8Z,11Z,14Z,17Z)/15:0); PA(20:4(8Z,11Z,14Z,17Z)/16:0); PA(20:4(8Z,11Z,14Z,17Z)/16:1(9Z)); PA(20:4(8Z,11Z,14Z,17Z)/18:0); PA(20:4(8Z,11Z,14Z,17Z)/18:1(11Z)); PA(20:4(8Z,11Z,14Z,17Z)/18:1(12Z)-2OH(9,10)); PA(20:4(8Z,11Z,14Z,17Z)/18:1(12Z)-O(9S,10R)); PA(20:4(8Z,11Z,14Z,17Z)/18:1(9Z)); PA(20:4(8Z,11Z,14Z,17Z)/18:1(9Z)-O(12,13)); PA(20:4(8Z,11Z,14Z,17Z)/18:2(10E,12Z)+=O(9)); PA(20:4(8Z,11Z,14Z,17Z)/18:2(9Z,11E)+=O(13)); PA(20:4(8Z,11Z,14Z,17Z)/18:2(9Z,12Z)); PA(20:4(8Z,11Z,14Z,17Z)/18:3(10,12,15)-OH(9)); PA(20:4(8Z,11Z,14Z,17Z)/18:3(6Z,9Z,12Z)); PA(20:4(8Z,11Z,14Z,17Z)/18:3(9,11,15)-OH(13)); PA(20:4(8Z,11Z,14Z,17Z)/18:3(9Z,12Z,15Z)); PA(20:4(8Z,11Z,14Z,17Z)/18:4(6Z,9Z,12Z,15Z)); PA(20:4(8Z,11Z,14Z,17Z)/20:0); PA(20:4(8Z,11Z,14Z,17Z)/20:1(11Z)); PA(20:4(8Z,11Z,14Z,17Z)/20:2(11Z,14Z)); PA(20:4(8Z,11Z,14Z,17Z)/20:3(5Z,11Z,14Z)-O(8,9)); PA(20:4(8Z,11Z,14Z,17Z)/20:3(5Z,8Z,11Z)); PA(20:4(8Z,11Z,14Z,17Z)/20:3(5Z,8Z,11Z)-O(14R,15S)); PA(20:4(8Z,11Z,14Z,17Z)/20:3(5Z,8Z,14Z)-O(11S,12R)); PA(20:4(8Z,11Z,14Z,17Z)/20:3(6,8,11)-OH(5)); PA(20:4(8Z,11Z,14Z,17Z)/20:3(8Z,11Z,14Z)); PA(20:4(8Z,11Z,14Z,17Z)/20:3(8Z,11Z,14Z)-2OH(5,6)); PA(20:4(8Z,11Z,14Z,17Z)/20:3(8Z,11Z,14Z)-O(5,6)); PA(20:4(8Z,11Z,14Z,17Z)/20:4(5E,8Z,12Z,14Z)-OH(11R)); PA(20:4(8Z,11Z,14Z,17Z)/20:4(5Z,7E,11Z,14Z)-OH(9)); PA(20:4(8Z,11Z,14Z,17Z)/20:4(5Z,8Z,10E,14Z)-OH(12S)); PA(20:4(8Z,11Z,14Z,17Z)/20:4(5Z,8Z,11Z,13E)+=O(15)); PA(20:4(8Z,11Z,14Z,17Z)/20:4(5Z,8Z,11Z,13E)-OH(15S)); PA(20:4(8Z,11Z,14Z,17Z)/20:4(5Z,8Z,11Z,14Z)); PA(20:4(8Z,11Z,14Z,17Z)/20:4(5Z,8Z,11Z,14Z)-OH(16R)); PA(20:4(8Z,11Z,14Z,17Z)/20:4(5Z,8Z,11Z,14Z)-OH(17)); PA(20:4(8Z,11Z,14Z,17Z)/20:4(5Z,8Z,11Z,14Z)-OH(18R)); PA(20:4(8Z,11Z,14Z,17Z)/20:4(5Z,8Z,11Z,14Z)-OH(19S)); PA(20:4(8Z,11Z,14Z,17Z)/20:4(5Z,8Z,11Z,14Z)-OH(20)); PA(20:4(8Z,11Z,14Z,17Z)/20:4(6E,8Z,11Z,13E)-2OH(5S,15S)); PA(20:4(8Z,11Z,14Z,17Z)/20:4(6E,8Z,11Z,14Z)+=O(5)); PA(20:4(8Z,11Z,14Z,17Z)/20:4(6E,8Z,11Z,14Z)-OH(5S)); PA(20:4(8Z,11Z,14Z,17Z)/20:4(6Z,8E,10E,14Z)-2OH(5S,12R)); PA(20:4(8Z,11Z,14Z,17Z)/20:4(7E,9E,11Z,13E)-3OH(5S,6R,15S)); PA(20:4(8Z,11Z,14Z,17Z)/20:4(8Z,11Z,14Z,17Z)); PA(20:4(8Z,11Z,14Z,17Z)/20:4(8Z,11Z,14Z,17Z)-2OH(5S,6R)); PA(20:4(8Z,11Z,14Z,17Z)/20:5(5Z,8Z,10E,14Z,17Z)-OH(12)); PA(20:4(8Z,11Z,14Z,17Z)/20:5(5Z,8Z,11Z,14Z,16E)-OH(18)); PA(20:4(8Z,11Z,14Z,17Z)/20:5(5Z,8Z,11Z,14Z,16E)-OH(18R)); PA(20:4(8Z,11Z,14Z,17Z)/20:5(5Z,8Z,11Z,14Z,17Z)); PA(20:4(8Z,11Z,14Z,17Z)/20:5(6E,8Z,11Z,14Z,17Z)-OH(5)); PA(20:4(8Z,11Z,14Z,17Z)/20:5(7Z,9Z,11E,13E,17Z)-3OH(5,6,15)); PA(20:4(8Z,11Z,14Z,17Z)/22:0); PA(20:4(8Z,11Z,14Z,17Z)/22:1(13Z)); PA(20:4(8Z,11Z,14Z,17Z)/22:2(13Z,16Z)); PA(20:4(8Z,11Z,14Z,17Z)/22:4(7Z,10Z,13Z,16Z)); PA(20:4(8Z,11Z,14Z,17Z)/22:5(4Z,7Z,10Z,13Z,16Z)); PA(20:4(8Z,11Z,14Z,17Z)/22:5(4Z,7Z,10Z,13Z,19Z)-O(16,17)); PA(20:4(8Z,11Z,14Z,17Z)/22:5(7Z,10Z,13Z,16Z,19Z)); PA(20:4(8Z,11Z,14Z,17Z)/22:6(4Z,7Z,10Z,12E,16Z,19Z)-OH(14)); PA(20:4(8Z,11Z,14Z,17Z)/22:6(4Z,7Z,10Z,13E,15E,19Z)-OH(17)); PA(20:4(8Z,11Z,14Z,17Z)/22:6(4Z,7Z,10Z,13Z,16Z,19Z)); PA(20:4(8Z,11Z,14Z,17Z)/22:6(4Z,7Z,11E,13Z,15E,19Z)-2OH(10S,17)); PA(20:4(8Z,11Z,14Z,17Z)/22:6(4Z,8Z,10Z,13Z,16Z,19Z)-OH(7)); PA(20:4(8Z,11Z,14Z,17Z)/22:6(5Z,7Z,10Z,13Z,16Z,19Z)-OH(4)); PA(20:4(8Z,11Z,14Z,17Z)/22:6(5Z,8E,10Z,13Z,15E,19Z)-2OH(7S, 17S)); PA(20:4(8Z,11Z,14Z,17Z)/24:0); PA(20:4(8Z,11Z,14Z,17Z)/24:1(15Z)); PA(20:4(8Z,11Z,14Z,17Z)/5-iso PGF2VI); PA(20:4(8Z,11Z,14Z,17Z)/6 keto-PGF1alpha); PA(20:4(8Z,11Z,14Z,17Z)/LTE4); PA(20:4(8Z,11Z,14Z,17Z)/PGD1); PA(20:4(8Z,11Z,14Z,17Z)/PGD2); PA(20:4(8Z,11Z,14Z,17Z)/PGE1); PA(20:4(8Z,11Z,14Z,17Z)/PGE2); PA(20:4(8Z,11Z,14Z,17Z)/PGF1alpha); PA(20:4(8Z,11Z,14Z,17Z)/PGF2alpha); PA(20:4(8Z,11Z,14Z,17Z)/PGJ2); PA(20:4(8Z,11Z,14Z,17Z)/TXB2); PA(20:5(5Z,8Z,10E,14Z,17Z)-OH(12)/10:0); PA(20:5(5Z,8Z,10E,14Z,17Z)-OH(12)/12:0); PA(20:5(5Z,8Z,10E,14Z,17Z)-OH(12)/13:0); PA(20:5(5Z,8Z,10E,14Z,17Z)-OH(12)/14:0); PA(20:5(5Z,8Z,10E,14Z,17Z)-OH(12)/14:1(9Z)); PA(20:5(5Z,8Z,10E,14Z,17Z)-OH(12)/15:0); PA(20:5(5Z,8Z,10E,14Z,17Z)-OH(12)/16:0); PA(20:5(5Z,8Z,10E,14Z,17Z)-OH(12)/16:1(9Z)); PA(20:5(5Z,8Z,10E,14Z,17Z)-OH(12)/17:0); PA(20:5(5Z,8Z,10E,14Z,17Z)-OH(12)/18:0); PA(20:5(5Z,8Z,10E,14Z,17Z)-OH(12)/18:1(11Z)); PA(20:5(5Z,8Z,10E,14Z,17Z)-OH(12)/18:1(9Z)); PA(20:5(5Z,8Z,10E,14Z,17Z)-OH(12)/18:2(9Z,11Z)); PA(20:5(5Z,8Z,10E,14Z,17Z)-OH(12)/18:2(9Z,12Z)); PA(20:5(5Z,8Z,10E,14Z,17Z)-OH(12)/18:3(6Z,9Z,12Z)); PA(20:5(5Z,8Z,10E,14Z,17Z)-OH(12)/18:3(9Z,12Z,15Z)); PA(20:5(5Z,8Z,10E,14Z,17Z)-OH(12)/18:4(6Z,9Z,12Z,15Z)); PA(20:5(5Z,8Z,10E,14Z,17Z)-OH(12)/19:0); PA(20:5(5Z,8Z,10E,14Z,17Z)-OH(12)/19:2(10Z,13Z)); PA(20:5(5Z,8Z,10E,14Z,17Z)-OH(12)/20:0); PA(20:5(5Z,8Z,10E,14Z,17Z)-OH(12)/20:1(11Z)); PA(20:5(5Z,8Z,10E,14Z,17Z)-OH(12)/20:2(11Z,14Z)); PA(20:5(5Z,8Z,10E,14Z,17Z)-OH(12)/20:3(5Z,8Z,11Z)); PA(20:5(5Z,8Z,10E,14Z,17Z)-OH(12)/20:3(8Z,11Z,14Z)); PA(20:5(5Z,8Z,10E,14Z,17Z)-OH(12)/20:4(5Z,8Z,11Z,14Z)); PA(20:5(5Z,8Z,10E,14Z,17Z)-OH(12)/20:4(8Z,11Z,14Z,17Z)); PA(20:5(5Z,8Z,10E,14Z,17Z)-OH(12)/20:5(5Z,8Z,11Z,14Z,17Z)); PA(20:5(5Z,8Z,10E,14Z,17Z)-OH(12)/21:0); PA(20:5(5Z,8Z,10E,14Z,17Z)-OH(12)/22:0); PA(20:5(5Z,8Z,10E,14Z,17Z)-OH(12)/22:1(13Z)); PA(20:5(5Z,8Z,10E,14Z,17Z)-OH(12)/22:2(13Z,16Z)); PA(20:5(5Z,8Z,10E,14Z,17Z)-OH(12)/22:4(7Z,10Z,13Z,16Z)); PA(20:5(5Z,8Z,10E,14Z,17Z)-OH(12)/22:5(4Z,7Z,10Z,13Z,16Z)); PA(20:5(5Z,8Z,10E,14Z,17Z)-OH(12)/22:5(7Z,10Z,13Z,16Z,19Z)); PA(20:5(5Z,8Z,10E,14Z,17Z)-OH(12)/22:6(4Z,7Z,10Z,13Z,16Z,19Z)); PA(20:5(5Z,8Z,10E,14Z,17Z)-OH(12)/24:0); PA(20:5(5Z,8Z,10E,14Z,17Z)-OH(12)/24:1(15Z)); PA(20:5(5Z,8Z,10E,14Z,17Z)-OH(12)/2:0); PA(20:5(5Z,8Z,10E,14Z,17Z)-OH(12)/8:0); PA(20:5(5Z,8Z,10E,14Z,17Z)-OH(12)/a-13:0); PA(20:5(5Z,8Z,10E,14Z,17Z)-OH(12)/a-15:0); PA(20:5(5Z,8Z,10E,14Z,17Z)-OH(12)/a-17:0); PA(20:5(5Z,8Z,10E,14Z,17Z)-OH(12)/a-21:0); PA(20:5(5Z,8Z,10E,14Z,17Z)-OH(12)/a-25:0); PA(20:5(5Z,8Z,10E,14Z,17Z)-OH(12)/i-12:0); PA(20:5(5Z,8Z,10E,14Z,17Z)-OH(12)/i-13:0); PA(20:5(5Z,8Z,10E,14Z,17Z)-OH(12)/i-14:0); PA(20:5(5Z,8Z,10E,14Z,17Z)-OH(12)/i-15:0); PA(20:5(5Z,8Z,10E,14Z,17Z)-OH(12)/i-16:0); PA(20:5(5Z,8Z,10E,14Z,17Z)-OH(12)/i-17:0); PA(20:5(5Z,8Z,10E,14Z,17Z)-OH(12)/i-18:0); PA(20:5(5Z,8Z,10E,14Z,17Z)-OH(12)/i-19:0); PA(20:5(5Z,8Z,10E,14Z,17Z)-OH(12)/i-20:0); PA(20:5(5Z,8Z,10E,14Z,17Z)-OH(12)/i-21:0); PA(20:5(5Z,8Z,10E,14Z,17Z)-OH(12)/i-22:0); PA(20:5(5Z,8Z,10E,14Z,17Z)-OH(12)/i-24:0); PA(20:5(5Z,8Z,10E,14Z,17Z)-OH(12)/P-16:0); PA(20:5(5Z,8Z,11Z,14Z,16E)-OH(18)/10:0); PA(20:5(5Z,8Z,11Z,14Z,16E)-OH(18)/12:0); PA(20:5(5Z,8Z,11Z,14Z,16E)-OH(18)/13:0)